Valine, leucine, and isoleucine metabolism in Streptococcus pneumoniae SPN072838
Subsystem of AGORA2 Streptococcus pneumoniae SPN072838, a genome-scale metabolic model of Streptococcus pneumoniae SPN072838, version 2.01. It holds 22 reactions and 15 genes.

1. dihydroxy-acid dehydratase (2,3-dihydroxy-3-methylbutanoate), EC 4.2.1.9
   (R)-2,3-Dihydroxy-3-methylbutanoate → 3-methyl-2-oxobutanoate + H2O  (cytosol)
   Genes: 869305.3.516.peg
   MetaNetX MNXR68691

2. 3-methyl-2-oxobutanoate synthase, EC 2.3.3.13, 4.1.3.12
   3-Carboxy-3-hydroxy-4-methylpentanoate + CoA + H+ ⇌ 3-methyl-2-oxobutanoate + Acetyl-CoA + H2O  (cytosol)
   Genes: 869305.3.1459.peg or 869305.3.1460.peg or 869305.3.1646.peg
   MetaNetX MNXR3135

3. Valine Transaminase, EC 2.6.1.42, 2.6.1.6
   2-Oxoglutarate + L-valine ⇌ 3-methyl-2-oxobutanoate + L-glutamate  (cytosol)
   Genes: 869305.3.1651_18.peg or 869305.3.1852_18.peg
   KEGG R01214; MetaNetX MNXR96230

4. Isoleucine Transaminase, EC 2.6.1.42
   2-Oxoglutarate + L-isoleucine ⇌ 3-methyl-2-oxopentanoate + L-glutamate  (cytosol)
   Genes: 869305.3.1651_18.peg or 869305.3.1852_18.peg
   Rhea 24804; KEGG R02199; MetaNetX MNXR96228

5. 2-oxoisovalerate dehydrogenase (acylating; 3-methyl-2-oxopentanoate), EC 1.2.1.25
   3-methyl-2-oxopentanoate + CoA + NAD+ → 2-methylbutanoyl-CoA(4-) + CO2 + NADH  (cytosol)
   MetaNetX MNXR79602

6. Leucine Transaminase, EC 2.6.1.42, 2.6.1.6, 2.6.1.67
   2-Oxoglutarate + L-leucine ⇌ 4-methyl-2-oxopentanoate + L-glutamate  (cytosol)
   Genes: 869305.3.1651_18.peg or 869305.3.1852_18.peg
   Rhea 18324; KEGG R01090; MetaNetX MNXR96229

7. 2-oxoisovalerate dehydrogenase (acylating; 4-methyl-2-oxopentaoate), EC 1.2.1.25
   4-methyl-2-oxopentanoate + CoA + NAD+ ⇌ CO2 + Isovaleryl-CoA + NADH  (cytosol)
   MetaNetX MNXR3955

8. (2R,3S)-3-methylmalate:NAD+ oxidoreductase
   D-erythro-3-Methylmalate + NAD+ → 2-Oxobutanoate + CO2 + NADH  (cytosol)
   Genes: 869305.3.1461.peg or 869305.3.1462.peg

9. (S)-2-Aceto-2-hydroxybutanoate pyruvate-lyase (carboxylating), EC 2.2.1.6
   2-Oxobutanoate + Hydroxy ethyl Thiamin diphosphate ⇌ (S)-2-Aceto-2-hydroxybutanoate + Thiamine diphosphate  (cytosol)
   Genes: 869305.3.853_7.peg or 869305.3.854_6.peg
   MetaNetX MNXR79679

10. (S)-2-Aceto-2-hydroxybutanoate isomerase, EC 1.1.1.86, 5.4.99.3
   (S)-2-Aceto-2-hydroxybutanoate ⇌ (R)-3-Hydroxy-3-methyl-2-oxopentanoate  (cytosol)
   Genes: SPN072838_RS04630
   MetaNetX MNXR76597

11. (R)-2,3-Dihydroxy-3-methylpentanoate:NADP+ oxidoreductase, EC 1.1.1.86
   (R)-2,3-Dihydroxy-3-methylpentanoate + NADP+ ⇌ (R)-3-Hydroxy-3-methyl-2-oxopentanoate + H+ + NADPH  (cytosol)
   Genes: SPN072838_RS04630
   MetaNetX MNXR83171

12. ketol-acid reductoisomerase (2-Acetolactate), EC 1.1.1.86
   (S)-2-Aceto-2-hydroxybutanoate + H+ + NADPH ⇌ (R)-2,3-Dihydroxy-3-methylpentanoate + NADP+  (cytosol)
   Genes: 869305.3.852.peg

13. Dihydroxy-acid dehydratase (2,3-dihydroxy-3-methylpentanoate), EC 4.2.1.9
   (R)-2,3-Dihydroxy-3-methylpentanoate → 3-methyl-2-oxopentanoate + H2O  (cytosol)
   Genes: 869305.3.516.peg
   MetaNetX MNXR79704

14. pyruvatethiamin diphosphate acetaldehydetransferase, EC 2.2.1.6
   H+ + Pyruvate + Thiamine diphosphate → CO2 + Hydroxy ethyl Thiamin diphosphate  (cytosol)
   Genes: SPN072838_RS04635 and SPN072838_RS04640
   MetaNetX MNXR73600

15. 2-Acetolactate pyruvate-lyase (carboxylating), EC 2.2.1.6
   (S)-2-Acetolactate + Thiamine diphosphate ⇌ Hydroxy ethyl Thiamin diphosphate + Pyruvate  (cytosol)
   Genes: 869305.3.853_7.peg or 869305.3.854_6.peg
   MetaNetX MNXR70454

16. 3-isopropylmalate dehydrogenase (EC 1.1.1.85)
   3-Carboxy-2-hydroxy-4-methylpentanoate + NAD+ ⇌ 3-Carboxy-4-methyl-2-oxopentanoate + H+ + NADH  (cytosol)
   Genes: 869305.3.1461.peg or 869305.3.1462.peg
   MetaNetX MNXR3132

17. 2-Oxo-4-methyl-3-carboxypentanoate decarboxylation, EC 1.1.1.85
   3-Carboxy-4-methyl-2-oxopentanoate + H+ → 4-methyl-2-oxopentanoate + CO2  (cytosol)
   MetaNetX MNXR3962

18. 3-isopropylmalate dehydratase, EC 4.2.1.33
   3-Carboxy-2-hydroxy-4-methylpentanoate ⇌ 2-Isopropylmaleate + H2O  (cytosol)
   Genes: 869305.3.1464_16.peg
   MetaNetX MNXR3134

19. 2-isopropylmalate hydratase, EC 4.2.1.33
   2-Isopropylmaleate + H2O ⇌ 3-Carboxy-3-hydroxy-4-methylpentanoate  (cytosol)
   Genes: 869305.3.1464_16.peg
   MetaNetX MNXR3133

20. ketol-acid reductoisomerase (2,3-dihydroxy-3-methylbutanoate), EC 1.1.1.86
   (R)-2,3-Dihydroxy-3-methylbutanoate + NADP+ ⇌ (S)-2-Acetolactate + H+ + NADPH  (cytosol)
   Genes: 869305.3.852.peg
   MetaNetX MNXR69294

21. (S)-2-Acetolactate isomerase, EC 5.4.99.3, 1.1.1.86
   (S)-2-Acetolactate ⇌ 2-Oxo-3-hydroxyisovalerate  (cytosol)
   Genes: 869305.3.852.peg
   MetaNetX MNXR74397

22. ketol-acid reductoisomerase (2,3-dihydroxy-3-methylbutanoate), EC 1.1.1.86
   (R)-2,3-Dihydroxy-3-methylbutanoate + NADP+ ⇌ 2-Oxo-3-hydroxyisovalerate + H+ + NADPH  (cytosol)
   Genes: 869305.3.852.peg
   MetaNetX MNXR74267

Genes: SPN072838_RS04630, 869305.3.1459.peg, 869305.3.1460.peg, 869305.3.1646.peg, 869305.3.853_7.peg, 869305.3.854_6.peg, SPN072838_RS04635, SPN072838_RS04640, 869305.3.852.peg, 869305.3.516.peg, 869305.3.1651_18.peg, 869305.3.1852_18.peg, 869305.3.1461.peg, 869305.3.1462.peg, 869305.3.1464_16.peg